Generic genome-scale metabolic model of Homo sapiens (QuantitativeBiology/ai-hackathon-humangem): Pool reactions (part 1 of 2)
Organism: Homo sapiens
48 reactions and 11 genes.

reaction | equation | compartment | EC | gene rule | PMID
1-acylglycerol acylhydrolase | 1-acylglycerol-VLDL pool + H2O => fatty acid-VLDL pool + glycerol | cytosol | 3.1.1.23 | MGLL or ABHD12 or ABHD6 | -
fatty acid-uptake pool formation | 0.5 fatty acid-chylomicron pool + 0.5 fatty acid-VLDL pool => fatty acid-uptake pool | extracellular | - | - | -
(10Z)-heptadecenoic acid formation | fatty acid-uptake pool => 0.0001 (10Z)-heptadecenoic acid + 0.0001 (11Z,14Z)-eicosadienoic acid + 0.0001 (11Z,14Z,17Z)-eicosatrienoic acid + 0.0001 (13Z)-eicosenoic acid + 0.0001 (13Z)-octadecenoic acid + 0.0001 (13Z,16Z)-docosadienoic acid + 0.0001 (4Z,7Z,10Z,13Z,16Z)-DPA + 0.0001 (6Z,9Z)-octadecadienoic acid + 0.0001 (6Z,9Z,12Z,15Z,18Z)-TPA + 0.0001 (6Z,9Z,12Z,15Z,18Z,21Z)-THA + 0.0001 (7Z)-octadecenoic acid + 0.0001 (7Z)-tetradecenoic acid + 0.0001 (9E)-tetradecenoic acid + 0.0001 (9Z,12Z,15Z,18Z)-TTA + 0.0001 (9Z,12Z,15Z,18Z,21Z)-TPA + 0.0001 10,13,16,19-docosatetraenoic acid + 0.0001 (10Z,13Z,16Z)-docosatrienoic acid + 0.0001 12,15,18,21-tetracosatetraenoic acid + 0.0001 13,16,19-docosatrienoic acid + 0.0001 7-palmitoleic acid + 0.0001 8,11-eicosadienoic acid + 0.0001 9-eicosenoic acid + 0.0001 9-heptadecylenic acid + 0.0001 adrenic acid + 0.0082 arachidonate + 0.0001 behenic acid + 0.0001 cerotic acid + 0.0001 cis-cetoleic acid + 0.0001 cis-erucic acid + 0.0001 cis-gondoic acid + 0.0001 cis-vaccenic acid + 0.0041 DHA + 0.002 dihomo-gamma-linolenate + 0.0001 DPA + 0.0001 eicosanoate + 0.0001 elaidate + 0.001 EPA + 0.0001 gamma-linolenate + 0.0001 heneicosanoic acid + 0.0001 lauric acid + 0.0001 lignocerate + 0.1535 linoleate + 0.0092 linolenate + 0.0001 margaric acid + 0.0001 mead acid + 0.0338 myristic acid + 0.0001 nervonic acid + 0.0001 nonadecylic acid + 0.3837 oleate + 0.0001 omega-3-arachidonic acid + 0.3015 palmitate + 0.0522 palmitolate + 0.0001 pentadecylic acid + 0.0001 physeteric acid + 0.046 stearate + 0.0001 stearidonic acid + 0.0001 tricosanoic acid + 0.0001 tridecylic acid + 0.0001 ximenic acid | extracellular | - | - | -
lipoprotein lipase (HDL) | HDL => 20 cholesterol + 160 cholesterol-ester pool + HDL remnant | extracellular | 3.1.1.34 | LPL | -
lipoprotein lipase (LDL) | LDL => 680 cholesterol + 1515 cholesterol-ester pool + LDL remnant | extracellular | 3.1.1.34 | LPL | -
lipid droplet formation | 0.19 1,2-diacylglycerol-LD-TAG pool + 0.0014 1-acyl-PE pool + 0.0024 1-radyl-2-acyl-sn-glycero-3-phosphocholine + 0.0006 2-lysolecithin pool + 0.005 cholesterol + 0.34 cholesterol-ester pool + 0.0008 O-1-alk-1-enyl-2-acyl-sn-glycero-3-phosphoethanolamine + 0.0092 PC-LD pool + 0.0034 PE-LD pool + 0.0016 PI pool + 0.0002 PS-LD pool + 0.0004 SM pool + 0.44 TAG-LD pool + 0.005 fatty acid pool => lipid droplet | cytosol | - | PLIN3 or FITM1 or PLIN2 or PLIN1 or PLIN4 or BSCL2 or FITM2 | -
phospholipids extracellular pool formation | 2 bile-PC pool + PC-LD pool + PE-LD pool => phospholipids extracellular pool | extracellular | - | - | -
(10Z)-heptadecenoic acid formation | fatty acid-LD-TG1 pool (liver tissue) => 0.0001 (10Z)-heptadecenoic acid + 0.0001 (11Z,14Z)-eicosadienoic acid + 0.0001 (11Z,14Z,17Z)-eicosatrienoic acid + 0.0001 (13Z)-eicosenoic acid + 0.0001 (13Z)-octadecenoic acid + 0.0001 (13Z,16Z)-docosadienoic acid + 0.0001 (4Z,7Z,10Z,13Z,16Z)-DPA + 0.0001 (6Z,9Z)-octadecadienoic acid + 0.0001 (6Z,9Z,12Z,15Z,18Z)-TPA + 0.0001 (6Z,9Z,12Z,15Z,18Z,21Z)-THA + 0.0001 (7Z)-octadecenoic acid + 0.0001 (7Z)-tetradecenoic acid + 0.0001 (9E)-tetradecenoic acid + 0.0001 (9Z,12Z,15Z,18Z)-TTA + 0.0001 (9Z,12Z,15Z,18Z,21Z)-TPA + 0.0001 10,13,16,19-docosatetraenoic acid + 0.0001 (10Z,13Z,16Z)-docosatrienoic acid + 0.0001 12,15,18,21-tetracosatetraenoic acid + 0.0001 13,16,19-docosatrienoic acid + 0.0001 7-palmitoleic acid + 0.0001 8,11-eicosadienoic acid + 0.0001 9-eicosenoic acid + 0.0001 9-heptadecylenic acid + 0.0001 adrenic acid + 0.0024 arachidonate + 0.0001 behenic acid + 0.0001 cerotic acid + 0.0001 cis-cetoleic acid + 0.0001 cis-erucic acid + 0.0001 cis-gondoic acid + 0.0208 cis-vaccenic acid + 0.0005 DHA + 0.0013 dihomo-gamma-linolenate + 0.0017 DPA + 0.0001 eicosanoate + 0.0001 elaidate + 0.0013 EPA + 0.0048 gamma-linolenate + 0.0001 heneicosanoic acid + 0.0001 lauric acid + 0.0001 lignocerate + 0.0741 linoleate + 0.0037 linolenate + 0.0001 margaric acid + 0.0001 mead acid + 0.0096 myristic acid + 0.0001 nervonic acid + 0.0001 nonadecylic acid + 0.122 oleate + 0.0001 omega-3-arachidonic acid + 0.64 palmitate + 0.0286 palmitolate + 0.0001 pentadecylic acid + 0.0001 physeteric acid + 0.082 stearate + 0.0028 stearidonic acid + 0.0001 tricosanoic acid + 0.0001 tridecylic acid + 0.0001 ximenic acid | cytosol | - | - | 16137923
(10Z)-heptadecenoic acid formation | fatty acid-LD-PC pool (liver tissue) <=> 0.0005 (10Z)-heptadecenoic acid + 0.0005 (11Z,14Z)-eicosadienoic acid + 0.0005 (11Z,14Z,17Z)-eicosatrienoic acid + 0.0005 (13Z)-eicosenoic acid + 0.0005 (13Z)-octadecenoic acid + 0.0005 (13Z,16Z)-docosadienoic acid + 0.0039 (4Z,7Z,10Z,13Z,16Z)-DPA + 0.0005 (6Z,9Z)-octadecadienoic acid + 0.0005 (6Z,9Z,12Z,15Z,18Z)-TPA + 0.0005 (6Z,9Z,12Z,15Z,18Z,21Z)-THA + 0.0005 (7Z)-octadecenoic acid + 0.0005 (7Z)-tetradecenoic acid + 0.0005 (9E)-tetradecenoic acid + 0.0005 (9Z,12Z,15Z,18Z)-TTA + 0.0005 (9Z,12Z,15Z,18Z,21Z)-TPA + 0.0005 10,13,16,19-docosatetraenoic acid + 0.0005 (10Z,13Z,16Z)-docosatrienoic acid + 0.0005 12,15,18,21-tetracosatetraenoic acid + 0.0005 13,16,19-docosatrienoic acid + 0.0005 7-palmitoleic acid + 0.0005 8,11-eicosadienoic acid + 0.0005 9-eicosenoic acid + 0.0005 9-heptadecylenic acid + 0.0011 adrenic acid + 0.0709 arachidonate + 0.0005 behenic acid + 0.0005 cerotic acid + 0.0005 cis-cetoleic acid + 0.0005 cis-erucic acid + 0.0005 cis-gondoic acid + 0.0271 cis-vaccenic acid + 0.0252 DHA + 0.0228 dihomo-gamma-linolenate + 0.0056 DPA + 0.0005 eicosanoate + 0.0005 elaidate + 0.0109 EPA + 0.0036 gamma-linolenate + 0.0005 heneicosanoic acid + 0.0005 lauric acid + 0.0005 lignocerate + 0.2479 linoleate + 0.0047 linolenate + 0.0005 margaric acid + 0.0005 mead acid + 0.0054 myristic acid + 0.0005 nervonic acid + 0.0005 nonadecylic acid + 0.1143 oleate + 0.0178 omega-3-arachidonic acid + 0.2781 palmitate + 0.0105 palmitolate + 0.0005 pentadecylic acid + 0.0005 physeteric acid + 0.1271 stearate + 0.0026 stearidonic acid + 0.0005 tricosanoic acid + 0.0005 tridecylic acid + 0.0005 ximenic acid | cytosol | - | - | 16137923
(10Z)-heptadecenoic acid formation | fatty acid-LD-SM pool (liver tissue) <=> 0.002 (10Z)-heptadecenoic acid + 0.002 (11Z,14Z)-eicosadienoic acid + 0.002 (11Z,14Z,17Z)-eicosatrienoic acid + 0.002 (13Z)-eicosenoic acid + 0.002 (13Z)-octadecenoic acid + 0.002 (13Z,16Z)-docosadienoic acid + 0.002 (4Z,7Z,10Z,13Z,16Z)-DPA + 0.002 (6Z,9Z)-octadecadienoic acid + 0.002 (6Z,9Z,12Z,15Z,18Z)-TPA + 0.002 (6Z,9Z,12Z,15Z,18Z,21Z)-THA + 0.002 (7Z)-octadecenoic acid + 0.002 (7Z)-tetradecenoic acid + 0.002 (9E)-tetradecenoic acid + 0.002 (9Z,12Z,15Z,18Z)-TTA + 0.002 (9Z,12Z,15Z,18Z,21Z)-TPA + 0.002 10,13,16,19-docosatetraenoic acid + 0.002 (10Z,13Z,16Z)-docosatrienoic acid + 0.002 12,15,18,21-tetracosatetraenoic acid + 0.002 13,16,19-docosatrienoic acid + 0.002 7-palmitoleic acid + 0.002 8,11-eicosadienoic acid + 0.002 9-eicosenoic acid + 0.002 9-heptadecylenic acid + 0.002 adrenic acid + 0.0136 arachidonate + 0.002 behenic acid + 0.002 cerotic acid + 0.002 cis-cetoleic acid + 0.002 cis-erucic acid + 0.002 cis-gondoic acid + 0.0453 cis-vaccenic acid + 0.003 DHA + 0.002 dihomo-gamma-linolenate + 0.002 DPA + 0.002 eicosanoate + 0.002 elaidate + 0.0068 EPA + 0.002 gamma-linolenate + 0.002 heneicosanoic acid + 0.002 lauric acid + 0.002 lignocerate + 0.025 linoleate + 0.0075 linolenate + 0.002 margaric acid + 0.002 mead acid + 0.011 myristic acid + 0.002 nervonic acid + 0.002 nonadecylic acid + 0.061 oleate + 0.002 omega-3-arachidonic acid + 0.557 palmitate + 0.0358 palmitolate + 0.002 pentadecylic acid + 0.002 physeteric acid + 0.138 stearate + 0.002 stearidonic acid + 0.002 tricosanoic acid + 0.002 tridecylic acid + 0.002 ximenic acid | cytosol | - | - | 16137923
Fatty acid pool formation and breakdown | fatty acid pool <=> 0.0004 (10Z)-heptadecenoic acid + 0.0004 (11Z,14Z)-eicosadienoic acid + 0.0004 (11Z,14Z,17Z)-eicosatrienoic acid + 0.0004 (13Z)-eicosenoic acid + 0.0004 (13Z)-octadecenoic acid + 0.0004 (13Z,16Z)-docosadienoic acid + 0.0038 (4Z,7Z,10Z,13Z,16Z)-DPA + 0.0004 (6Z,9Z)-octadecadienoic acid + 0.0004 (6Z,9Z,12Z,15Z,18Z)-TPA + 0.0004 (6Z,9Z,12Z,15Z,18Z,21Z)-THA + 0.0004 (7Z)-octadecenoic acid + 0.0004 (7Z)-tetradecenoic acid + 0.0004 (9E)-tetradecenoic acid + 0.0004 (9Z,12Z,15Z,18Z)-TTA + 0.0004 (9Z,12Z,15Z,18Z,21Z)-TPA + 0.0004 10,13,16,19-docosatetraenoic acid + 0.0004 (10Z,13Z,16Z)-docosatrienoic acid + 0.0004 12,15,18,21-tetracosatetraenoic acid + 0.0004 13,16,19-docosatrienoic acid + 0.0004 7-palmitoleic acid + 0.0004 8,11-eicosadienoic acid + 0.0004 9-eicosenoic acid + 0.0004 9-heptadecylenic acid + 0.0014 adrenic acid + 0.1083 arachidonate + 0.0004 behenic acid + 0.0004 cerotic acid + 0.0004 cis-cetoleic acid + 0.0004 cis-erucic acid + 0.0004 cis-gondoic acid + 0.025 cis-vaccenic acid + 0.0278 DHA + 0.0215 dihomo-gamma-linolenate + 0.0059 DPA + 0.0004 eicosanoate + 0.0004 elaidate + 0.0116 EPA + 0.0029 gamma-linolenate + 0.0004 heneicosanoic acid + 0.0004 lauric acid + 0.0004 lignocerate + 0.1915 linoleate + 0.0084 linolenate + 0.0004 margaric acid + 0.0004 mead acid + 0.0133 myristic acid + 0.0004 nervonic acid + 0.0004 nonadecylic acid + 0.1545 oleate + 0.0115 omega-3-arachidonic acid + 0.222 palmitate + 0.0219 palmitolate + 0.0004 pentadecylic acid + 0.0004 physeteric acid + 0.1498 stearate + 0.0025 stearidonic acid + 0.0004 tricosanoic acid + 0.0004 tridecylic acid + 0.0004 ximenic acid | cytosol | - | - | -
(10Z)-heptadecenoic acid formation | fatty acid-LD-TG2 pool (liver tissue) => 0.0001 (10Z)-heptadecenoic acid + 0.0001 (11Z,14Z)-eicosadienoic acid + 0.0001 (11Z,14Z,17Z)-eicosatrienoic acid + 0.0001 (13Z)-eicosenoic acid + 0.0001 (13Z)-octadecenoic acid + 0.0001 (13Z,16Z)-docosadienoic acid + 0.0016 (4Z,7Z,10Z,13Z,16Z)-DPA + 0.0001 (6Z,9Z)-octadecadienoic acid + 0.0001 (6Z,9Z,12Z,15Z,18Z)-TPA + 0.0001 (6Z,9Z,12Z,15Z,18Z,21Z)-THA + 0.0001 (7Z)-octadecenoic acid + 0.0001 (7Z)-tetradecenoic acid + 0.0001 (9E)-tetradecenoic acid + 0.0001 (9Z,12Z,15Z,18Z)-TTA + 0.0001 (9Z,12Z,15Z,18Z,21Z)-TPA + 0.0001 10,13,16,19-docosatetraenoic acid + 0.0001 (10Z,13Z,16Z)-docosatrienoic acid + 0.0001 12,15,18,21-tetracosatetraenoic acid + 0.0001 13,16,19-docosatrienoic acid + 0.0001 7-palmitoleic acid + 0.0001 8,11-eicosadienoic acid + 0.0001 9-eicosenoic acid + 0.0001 9-heptadecylenic acid + 0.0032 adrenic acid + 0.0521 arachidonate + 0.0001 behenic acid + 0.0001 cerotic acid + 0.0001 cis-cetoleic acid + 0.0001 cis-erucic acid + 0.0001 cis-gondoic acid + 0.0217 cis-vaccenic acid + 0.0081 DHA + 0.0023 dihomo-gamma-linolenate + 0.0018 DPA + 0.0001 eicosanoate + 0.0001 elaidate + 0.0003 EPA + 0.003 gamma-linolenate + 0.0001 heneicosanoic acid + 0.0001 lauric acid + 0.0001 lignocerate + 0.281 linoleate + 0.0119 linolenate + 0.0001 margaric acid + 0.0001 mead acid + 0.0024 myristic acid + 0.0001 nervonic acid + 0.0001 nonadecylic acid + 0.4226 oleate + 0.0001 omega-3-arachidonic acid + 0.12 palmitate + 0.0229 palmitolate + 0.0001 pentadecylic acid + 0.0001 physeteric acid + 0.0384 stearate + 0.0025 stearidonic acid + 0.0001 tricosanoic acid + 0.0001 tridecylic acid + 0.0001 ximenic acid | cytosol | - | - | 16137923
(10Z)-heptadecenoic acid formation | fatty acid-LD-TG3 pool (liver tissue) => 0.0001 (10Z)-heptadecenoic acid + 0.0001 (11Z,14Z)-eicosadienoic acid + 0.0001 (11Z,14Z,17Z)-eicosatrienoic acid + 0.0001 (13Z)-eicosenoic acid + 0.0001 (13Z)-octadecenoic acid + 0.0001 (13Z,16Z)-docosadienoic acid + 0.0011 (4Z,7Z,10Z,13Z,16Z)-DPA + 0.0001 (6Z,9Z)-octadecadienoic acid + 0.0001 (6Z,9Z,12Z,15Z,18Z)-TPA + 0.0001 (6Z,9Z,12Z,15Z,18Z,21Z)-THA + 0.0001 (7Z)-octadecenoic acid + 0.0001 (7Z)-tetradecenoic acid + 0.0001 (9E)-tetradecenoic acid + 0.0001 (9Z,12Z,15Z,18Z)-TTA + 0.0001 (9Z,12Z,15Z,18Z,21Z)-TPA + 0.0001 10,13,16,19-docosatetraenoic acid + 0.0001 (10Z,13Z,16Z)-docosatrienoic acid + 0.0001 12,15,18,21-tetracosatetraenoic acid + 0.0001 13,16,19-docosatrienoic acid + 0.0001 7-palmitoleic acid + 0.0001 8,11-eicosadienoic acid + 0.0001 9-eicosenoic acid + 0.0001 9-heptadecylenic acid + 0.0022 adrenic acid + 0.0264 arachidonate + 0.0001 behenic acid + 0.0001 cerotic acid + 0.0001 cis-cetoleic acid + 0.0001 cis-erucic acid + 0.0001 cis-gondoic acid + 0.0194 cis-vaccenic acid + 0.0221 DHA + 0.0141 dihomo-gamma-linolenate + 0.0038 DPA + 0.0001 eicosanoate + 0.0001 elaidate + 0.0035 EPA + 0.0081 gamma-linolenate + 0.0001 heneicosanoic acid + 0.0001 lauric acid + 0.0001 lignocerate + 0.278 linoleate + 0.0023 linolenate + 0.0001 margaric acid + 0.0001 mead acid + 0.003 myristic acid + 0.0001 nervonic acid + 0.0001 nonadecylic acid + 0.4519 oleate + 0.0001 omega-3-arachidonic acid + 0.0849 palmitate + 0.014 palmitolate + 0.0001 pentadecylic acid + 0.0001 physeteric acid + 0.0584 stearate + 0.0026 stearidonic acid + 0.0001 tricosanoic acid + 0.0001 tridecylic acid + 0.0001 ximenic acid | cytosol | - | - | 16137923
(10Z)-heptadecenoic acid formation | fatty acid-LD-PE pool (liver tissue) => 0.0005 (10Z)-heptadecenoic acid + 0.0005 (11Z,14Z)-eicosadienoic acid + 0.0005 (11Z,14Z,17Z)-eicosatrienoic acid + 0.0005 (13Z)-eicosenoic acid + 0.0005 (13Z)-octadecenoic acid + 0.0005 (13Z,16Z)-docosadienoic acid + 0.0052 (4Z,7Z,10Z,13Z,16Z)-DPA + 0.0005 (6Z,9Z)-octadecadienoic acid + 0.0005 (6Z,9Z,12Z,15Z,18Z)-TPA + 0.0005 (6Z,9Z,12Z,15Z,18Z,21Z)-THA + 0.0005 (7Z)-octadecenoic acid + 0.0005 (7Z)-tetradecenoic acid + 0.0005 (9E)-tetradecenoic acid + 0.0005 (9Z,12Z,15Z,18Z)-TTA + 0.0005 (9Z,12Z,15Z,18Z,21Z)-TPA + 0.0005 10,13,16,19-docosatetraenoic acid + 0.0005 (10Z,13Z,16Z)-docosatrienoic acid + 0.0005 12,15,18,21-tetracosatetraenoic acid + 0.0005 13,16,19-docosatrienoic acid + 0.0005 7-palmitoleic acid + 0.0005 8,11-eicosadienoic acid + 0.0005 9-eicosenoic acid + 0.0005 9-heptadecylenic acid + 0.0007 adrenic acid + 0.2125 arachidonate + 0.0005 behenic acid + 0.0005 cerotic acid + 0.0005 cis-cetoleic acid + 0.0005 cis-erucic acid + 0.0005 cis-gondoic acid + 0.0285 cis-vaccenic acid + 0.0459 DHA + 0.0411 dihomo-gamma-linolenate + 0.0067 DPA + 0.0005 eicosanoate + 0.0005 elaidate + 0.0221 EPA + 0.0011 gamma-linolenate + 0.0005 heneicosanoic acid + 0.0005 lauric acid + 0.0005 lignocerate + 0.1312 linoleate + 0.0166 linolenate + 0.0005 margaric acid + 0.0005 mead acid + 0.0319 myristic acid + 0.0005 nervonic acid + 0.0005 nonadecylic acid + 0.0619 oleate + 0.0163 omega-3-arachidonic acid + 0.1243 palmitate + 0.0327 palmitolate + 0.0005 pentadecylic acid + 0.0005 physeteric acid + 0.1983 stearate + 0.0025 stearidonic acid + 0.0005 tricosanoic acid + 0.0005 tridecylic acid + 0.0005 ximenic acid | cytosol | - | - | 16137923
(10Z)-heptadecenoic acid formation | fatty acid-LD-PS pool (liver tissue) => 0.0005 (10Z)-heptadecenoic acid + 0.0005 (11Z,14Z)-eicosadienoic acid + 0.0005 (11Z,14Z,17Z)-eicosatrienoic acid + 0.0005 (13Z)-eicosenoic acid + 0.0005 (13Z)-octadecenoic acid + 0.0005 (13Z,16Z)-docosadienoic acid + 0.0055 (4Z,7Z,10Z,13Z,16Z)-DPA + 0.0005 (6Z,9Z)-octadecadienoic acid + 0.0005 (6Z,9Z,12Z,15Z,18Z)-TPA + 0.0005 (6Z,9Z,12Z,15Z,18Z,21Z)-THA + 0.0005 (7Z)-octadecenoic acid + 0.0005 (7Z)-tetradecenoic acid + 0.0005 (9E)-tetradecenoic acid + 0.0005 (9Z,12Z,15Z,18Z)-TTA + 0.0005 (9Z,12Z,15Z,18Z,21Z)-TPA + 0.0005 10,13,16,19-docosatetraenoic acid + 0.0005 (10Z,13Z,16Z)-docosatrienoic acid + 0.0005 12,15,18,21-tetracosatetraenoic acid + 0.0005 13,16,19-docosatrienoic acid + 0.0005 7-palmitoleic acid + 0.0005 8,11-eicosadienoic acid + 0.0005 9-eicosenoic acid + 0.0005 9-heptadecylenic acid + 0.0043 adrenic acid + 0.2005 arachidonate + 0.0005 behenic acid + 0.0005 cerotic acid + 0.0005 cis-cetoleic acid + 0.0005 cis-erucic acid + 0.0005 cis-gondoic acid + 0.0131 cis-vaccenic acid + 0.0931 DHA + 0.0089 dihomo-gamma-linolenate + 0.0329 DPA + 0.0005 eicosanoate + 0.0005 elaidate + 0.0286 EPA + 0.0011 gamma-linolenate + 0.0005 heneicosanoic acid + 0.0005 lauric acid + 0.0005 lignocerate + 0.0177 linoleate + 0.0035 linolenate + 0.0005 margaric acid + 0.0005 mead acid + 0.0055 myristic acid + 0.0005 nervonic acid + 0.0005 nonadecylic acid + 0.0323 oleate + 0.0174 omega-3-arachidonic acid + 0.0337 palmitate + 0.0058 palmitolate + 0.0005 pentadecylic acid + 0.0005 physeteric acid + 0.4731 stearate + 0.0025 stearidonic acid + 0.0005 tricosanoic acid + 0.0005 tridecylic acid + 0.0005 ximenic acid | cytosol | - | - | 16137923
(10Z)-heptadecenoic acid formation | fatty acid-LD-PI pool (liver tissue) => 0.0005 (10Z)-heptadecenoic acid + 0.0005 (11Z,14Z)-eicosadienoic acid + 0.0005 (11Z,14Z,17Z)-eicosatrienoic acid + 0.0005 (13Z)-eicosenoic acid + 0.0005 (13Z)-octadecenoic acid + 0.0005 (13Z,16Z)-docosadienoic acid + 0.0124 (4Z,7Z,10Z,13Z,16Z)-DPA + 0.0005 (6Z,9Z)-octadecadienoic acid + 0.0005 (6Z,9Z,12Z,15Z,18Z)-TPA + 0.0005 (6Z,9Z,12Z,15Z,18Z,21Z)-THA + 0.0005 (7Z)-octadecenoic acid + 0.0005 (7Z)-tetradecenoic acid + 0.0005 (9E)-tetradecenoic acid + 0.0005 (9Z,12Z,15Z,18Z)-TTA + 0.0005 (9Z,12Z,15Z,18Z,21Z)-TPA + 0.0005 10,13,16,19-docosatetraenoic acid + 0.0005 (10Z,13Z,16Z)-docosatrienoic acid + 0.0005 12,15,18,21-tetracosatetraenoic acid + 0.0005 13,16,19-docosatrienoic acid + 0.0005 7-palmitoleic acid + 0.0005 8,11-eicosadienoic acid + 0.0005 9-eicosenoic acid + 0.0005 9-heptadecylenic acid + 0.0031 adrenic acid + 0.2118 arachidonate + 0.0005 behenic acid + 0.0005 cerotic acid + 0.0005 cis-cetoleic acid + 0.0005 cis-erucic acid + 0.0005 cis-gondoic acid + 0.0266 cis-vaccenic acid + 0.0269 DHA + 0.0228 dihomo-gamma-linolenate + 0.0101 DPA + 0.0005 eicosanoate + 0.0005 elaidate + 0.0043 EPA + 0.0012 gamma-linolenate + 0.0005 heneicosanoic acid + 0.0005 lauric acid + 0.0005 lignocerate + 0.0678 linoleate + 0.0019 linolenate + 0.0005 margaric acid + 0.0005 mead acid + 0.0056 myristic acid + 0.0005 nervonic acid + 0.0005 nonadecylic acid + 0.136 oleate + 0.0179 omega-3-arachidonic acid + 0.0678 palmitate + 0.0053 palmitolate + 0.0005 pentadecylic acid + 0.0005 physeteric acid + 0.3553 stearate + 0.0027 stearidonic acid + 0.0005 tricosanoic acid + 0.0005 tridecylic acid + 0.0005 ximenic acid | cytosol | - | - | 16137923
(2E)-dodecenoyl-CoA formation | 4(R)-hydroxy-dodec-(6Z)-enoate + CoA => (2E)-dodecenoyl-CoA + H+ + O2 | mitochondria | - | - | -
(2E)-dodecenoyl-CoA formation | 4(S)-hydroxy-dodec-(6Z)-enoate + CoA => (2E)-dodecenoyl-CoA + H+ + O2 | mitochondria | - | - | -
apoA1 formation | HDL remnant => 2 apoA1 + 30 H+ + 90 PC-LD pool + 25 PE-LD pool + 30 PS-LD pool + 75 SM pool | lysosome | - | - | -
HDL formation | 2 apoA1 + 20 cholesterol + 160 cholesterol-ester pool + 30 H+ + 90 PC-LD pool + 25 PE-LD pool + 30 PS-LD pool + 75 SM pool => HDL | endoplasmic reticulum | - | - | -
2-lysolecithin pool formation | LDL remnant => 25 2-lysolecithin pool + apoB100 + 110 CDP-diacylglycerol-LD-PI pool + 220 H+ + 425 PC-LD pool + 30 PE-LD pool + 160 SM pool | lysosome | - | - | -
LDL formation | 25 2-lysolecithin pool + apoB100 + 110 CDP-diacylglycerol-LD-PI pool + 680 cholesterol + 1515 cholesterol-ester pool + 220 H+ + 425 PC-LD pool + 30 PE-LD pool + 160 SM pool => LDL | endoplasmic reticulum | - | - | -
2-lysolecithin pool formation | VLDL remnant => 165 2-lysolecithin pool + apoB100 + 7 apoE + 500 cholesterol + 1645 cholesterol-ester pool + H+ + 2165 PC-LD pool + 185 PE-LD pool + PI pool + 755 SM pool | lysosome | - | - | -
cholesterol-ester pool formation and breakdown | cholesterol-ester pool <=> 0.0004 cholesterol-ester-10,13,16,19-docosa + 0.0004 cholesterol-ester-10,13,16-docosa + 0.0004 cholesterol-ester-10-hepta + 0.0004 cholesterol-ester-11,14,17-eico + 0.0004 cholesterol-ester-11,14-eicosa + 0.0004 cholesterol-ester-11-docose + 0.0004 cholesterol-ester-11-eico + 0.0004 cholesterol-ester-12,15,18,21-tetracosa + 0.0004 cholesterol-ester-13,16,19-doco + 0.0004 cholesterol-ester-13,16-docosa + 0.0004 cholesterol-ester-13-docose + 0.0004 cholesterol-ester-13-eicose + 0.0004 cholesterol-ester-13-octade + 0.0004 cholesterol-ester-15-tetra + 0.0278 cholesterol-ester-4,7,10,13,16,19-doco + 0.0038 cholesterol-ester-4,7,10,13,16-docosa + 0.0116 cholesteryl (5Z,8Z,11Z,14Z,17Z)-eicosapentaenoate + 0.0004 cholesterol-ester-5,8,11-eico + 0.0004 cholesterol-ester-5-tetra + 0.0004 cholesterol-ester-6,9,12,15,18,21-tetra + 0.0004 cholesterol-ester-6,9,12,15,18-tetraco + 0.0025 cholesterol-ester-6,9,12,15-octa + 0.0004 cholesterol-ester-6,9-octa + 0.0059 cholesterol-ester-7,10,13,16,19-docosa + 0.0014 cholesterol-ester-7,10,13,16-docosa + 0.0004 cholesterol-ester-7-hexa + 0.0004 cholesterol-ester-7-octade + 0.0004 cholesterol-ester-7-tetrade + 0.0115 cholesterol-ester-8,11,14,17-eico + 0.0004 cholesterol-ester-8,11-eico + 0.0004 cholesterol-ester-9,12,15,18,21-tetra + 0.0004 cholesterol-ester-9,12,15,18-tetraco + 0.0004 cholesterol-ester-9-eicose + 0.0004 cholesterol-ester-9-heptade + 0.0004 cholesterol-ester-9-octa + 0.0004 cholesterol-ester-9-tetrade + 0.1083 cholesterol-ester-arach + 0.025 cholesterol-ester-cis-vac + 0.0215 cholesterol-ester-dihomo-gamma + 0.0004 cholesterol-ester-docosa + 0.0004 cholesterol-ester-eico + 0.0029 cholesterol-ester-gamma-lin + 0.0004 cholesterol-ester-heneico + 0.0004 cholesterol-ester-hepta + 0.0004 cholesterol-ester-hexacosa + 0.0004 cholesterol-ester-hexecose + 0.0004 cholesterol-ester-laur + 0.1915 cholesterol-ester-lin + 0.0084 cholesterol-ester-linolen + 0.0133 cholesterol-ester-myrist + 0.0004 cholesterol-ester-nanode + 0.1545 cholesterol-ester-ol + 0.222 cholesterol-ester-palm + 0.0219 cholesterol-ester-palmn + 0.0004 cholesterol-ester-penta + 0.1498 cholesterol-ester-stea + 0.0004 cholesterol-ester-tetraco + 0.0004 cholesterol-ester-trico + 0.0004 cholesterol-ester-tridec | lysosome | - | - | -
VLDL formation | 165 2-lysolecithin pool + apoB100 + 7 apoE + 500 cholesterol + 1645 cholesterol-ester pool + H+ + 2165 PC-LD pool + 185 PE-LD pool + PI pool + 755 SM pool + 10385 TAG-VLDL pool => VLDL | endoplasmic reticulum | - | - | -
2-lysolecithin pool formation | chylomicron remnant => 2-lysolecithin pool + apoB48 + apoE + 2 cholesterol + 3 cholesterol-ester pool + 2 H+ + PC-LD pool + PE-LD pool + PI pool + PS-LD pool + SM pool + 90 TAG-chylomicron pool | lysosome | - | - | -
(10Z)-heptadecenoic acid formation | fatty acid-LD-PC pool (liver tissue) => 0.0005 (10Z)-heptadecenoic acid + 0.0005 (11Z,14Z)-eicosadienoic acid + 0.0005 (11Z,14Z,17Z)-eicosatrienoic acid + 0.0005 (13Z)-eicosenoic acid + 0.0005 (13Z)-octadecenoic acid + 0.0005 (13Z,16Z)-docosadienoic acid + 0.0039 (4Z,7Z,10Z,13Z,16Z)-DPA + 0.0005 (6Z,9Z)-octadecadienoic acid + 0.0005 (6Z,9Z,12Z,15Z,18Z)-TPA + 0.0005 (6Z,9Z,12Z,15Z,18Z,21Z)-THA + 0.0005 (7Z)-octadecenoic acid + 0.0005 (7Z)-tetradecenoic acid + 0.0005 (9E)-tetradecenoic acid + 0.0005 (9Z,12Z,15Z,18Z)-TTA + 0.0005 (9Z,12Z,15Z,18Z,21Z)-TPA + 0.0005 10,13,16,19-docosatetraenoic acid + 0.0005 (10Z,13Z,16Z)-docosatrienoic acid + 0.0005 12,15,18,21-tetracosatetraenoic acid + 0.0005 13,16,19-docosatrienoic acid + 0.0005 7-palmitoleic acid + 0.0005 8,11-eicosadienoic acid + 0.0005 9-eicosenoic acid + 0.0005 9-heptadecylenic acid + 0.0011 adrenic acid + 0.0709 arachidonate + 0.0005 behenic acid + 0.0005 cerotic acid + 0.0005 cis-cetoleic acid + 0.0005 cis-erucic acid + 0.0005 cis-gondoic acid + 0.0271 cis-vaccenic acid + 0.0252 DHA + 0.0228 dihomo-gamma-linolenate + 0.0056 DPA + 0.0005 eicosanoate + 0.0005 elaidate + 0.0109 EPA + 0.0036 gamma-linolenate + 0.0005 heneicosanoic acid + 0.0005 lauric acid + 0.0005 lignocerate + 0.2479 linoleate + 0.0047 linolenate + 0.0005 margaric acid + 0.0005 mead acid + 0.0054 myristic acid + 0.0005 nervonic acid + 0.0005 nonadecylic acid + 0.1143 oleate + 0.0178 omega-3-arachidonic acid + 0.2781 palmitate + 0.0105 palmitolate + 0.0005 pentadecylic acid + 0.0005 physeteric acid + 0.1271 stearate + 0.0026 stearidonic acid + 0.0005 tricosanoic acid + 0.0005 tridecylic acid + 0.0005 ximenic acid | endoplasmic reticulum | - | - | 16137923
Fatty acid pool formation and breakdown | fatty acid pool <=> 0.0004 (10Z)-heptadecenoic acid + 0.0004 (11Z,14Z)-eicosadienoic acid + 0.0004 (11Z,14Z,17Z)-eicosatrienoic acid + 0.0004 (13Z)-eicosenoic acid + 0.0004 (13Z)-octadecenoic acid + 0.0004 (13Z,16Z)-docosadienoic acid + 0.0038 (4Z,7Z,10Z,13Z,16Z)-DPA + 0.0004 (6Z,9Z)-octadecadienoic acid + 0.0004 (6Z,9Z,12Z,15Z,18Z)-TPA + 0.0004 (6Z,9Z,12Z,15Z,18Z,21Z)-THA + 0.0004 (7Z)-octadecenoic acid + 0.0004 (7Z)-tetradecenoic acid + 0.0004 (9E)-tetradecenoic acid + 0.0004 (9Z,12Z,15Z,18Z)-TTA + 0.0004 (9Z,12Z,15Z,18Z,21Z)-TPA + 0.0004 10,13,16,19-docosatetraenoic acid + 0.0004 (10Z,13Z,16Z)-docosatrienoic acid + 0.0004 12,15,18,21-tetracosatetraenoic acid + 0.0004 13,16,19-docosatrienoic acid + 0.0004 7-palmitoleic acid + 0.0004 8,11-eicosadienoic acid + 0.0004 9-eicosenoic acid + 0.0004 9-heptadecylenic acid + 0.0014 adrenic acid + 0.1083 arachidonate + 0.0004 behenic acid + 0.0004 cerotic acid + 0.0004 cis-cetoleic acid + 0.0004 cis-erucic acid + 0.0004 cis-gondoic acid + 0.025 cis-vaccenic acid + 0.0278 DHA + 0.0215 dihomo-gamma-linolenate + 0.0059 DPA + 0.0004 eicosanoate + 0.0004 elaidate + 0.0116 EPA + 0.0029 gamma-linolenate + 0.0004 heneicosanoic acid + 0.0004 lauric acid + 0.0004 lignocerate + 0.1915 linoleate + 0.0084 linolenate + 0.0004 margaric acid + 0.0004 mead acid + 0.0133 myristic acid + 0.0004 nervonic acid + 0.0004 nonadecylic acid + 0.1545 oleate + 0.0115 omega-3-arachidonic acid + 0.222 palmitate + 0.0219 palmitolate + 0.0004 pentadecylic acid + 0.0004 physeteric acid + 0.1498 stearate + 0.0025 stearidonic acid + 0.0004 tricosanoic acid + 0.0004 tridecylic acid + 0.0004 ximenic acid | endoplasmic reticulum | - | - | -
TAG-chylomicron pool formation | TAG-extraction => 0.5 TAG-chylomicron pool + 0.5 TAG-VLDL pool | extracellular | - | - | -
1-acylglycerol-3-phosphate pool formation and breakdown | 1-acylglycerol-3P pool <=> 0.0004 1-acylglycerol-3P-10,13,16,19-doco + 0.0004 1-acylglycerol-3P-10,13,16-docosa + 0.0004 1-acylglycerol-3P-10-heptade + 0.0004 1-acylglycerol-3P-11,14,17-eico + 0.0004 1-acylglycerol-3P-11,14-eicosa + 0.0004 1-acylglycerol-3P-11-docose + 0.0004 1-acylglycerol-3P-11-eico + 0.0004 1-acylglycerol-3P-12,15,18,21-tetra + 0.0004 1-acylglycerol-3P-13,16,19-doco + 0.0004 1-acylglycerol-3P-13,16-docosa + 0.0004 1-acylglycerol-3P-13-docose + 0.0004 1-acylglycerol-3P-13-eicose + 0.0004 1-acylglycerol-3P-13-octade + 0.0004 1-acylglycerol-3P-15-tetra + 0.0278 1-acylglycerol-3P-4,7,10,13,16,19-doco + 0.0038 1-acylglycerol-3P-4,7,10,13,16-docosa + 0.0116 1-acylglycerol-3P-5,8,11,14,17-eico + 0.0004 1-acylglycerol-3P-5,8,11-eico + 0.0004 1-acylglycerol-3P-5-tetrade + 0.0004 1-acylglycerol-3P-6,9,12,15,18,21-tetra + 0.0004 1-acylglycerol-3P-6,9,12,15,18-tetraco + 0.0025 1-acylglycerol-3P-6,9,12,15-octa + 0.0004 1-acylglycerol-3P-6,9-octa + 0.0059 1-acylglycerol-3P-7,10,13,16,19-docosa + 0.0014 1-acylglycerol-3P-7,10,13,16-docosa + 0.0004 1-acylglycerol-3P-7-hexade + 0.0004 1-acylglycerol-3P-7-octade + 0.0004 1-acylglycerol-3P-7-tetrade + 0.0115 1-acylglycerol-3P-8,11,14,17-eico + 0.0004 1-acylglycerol-3P-8,11-eico + 0.0004 1-acylglycerol-3P-9,12,15,18,21-tetra + 0.0004 1-acylglycerol-3P-9,12,15,18-tetraco + 0.0004 1-acylglycerol-3P-9-eicose + 0.0004 1-acylglycerol-3P-9-heptade + 0.0004 1-acylglycerol-3P-9-octade + 0.0004 1-acylglycerol-3P-9-tetrade + 0.1083 1-acylglycerol-3P-arach + 0.025 1-acylglycerol-3P-cis-vac + 0.0215 1-acylglycerol-3P-dihomo-gamma + 0.0004 1-acylglycerol-3P-docosa + 0.0004 1-acylglycerol-3P-eico + 0.0029 1-acylglycerol-3P-gamma-lin + 0.0004 1-acylglycerol-3P-heneico + 0.0004 1-acylglycerol-3P-heptade + 0.0004 1-acylglycerol-3P-hexacosa + 0.0004 1-acylglycerol-3P-hexecose + 0.0004 1-acylglycerol-3P-laur + 0.1915 1-acylglycerol-3P-lin + 0.0084 1-acylglycerol-3P-linolen + 0.0133 1-acylglycerol-3P-myrist + 0.0004 1-acylglycerol-3P-nanode + 0.1545 1-acylglycerol-3P-ol + 0.222 1-acylglycerol-3P-palm + 0.0219 1-acylglycerol-3P-palmn + 0.0004 1-acylglycerol-3P-pentade + 0.1498 1-acylglycerol-3P-stea + 0.0004 1-acylglycerol-3P-tetraco + 0.0004 1-acylglycerol-3P-trico + 0.0004 1-acylglycerol-3P-tridec | cytosol | - | - | -
1-acylglycerol-3P-LD-TG1 pool (liver tissue) formation | 0.0001 1-acylglycerol-3P-10,13,16,19-doco + 0.0001 1-acylglycerol-3P-10,13,16-docosa + 0.0001 1-acylglycerol-3P-10-heptade + 0.0001 1-acylglycerol-3P-11,14,17-eico + 0.0001 1-acylglycerol-3P-11,14-eicosa + 0.0001 1-acylglycerol-3P-11-docose + 0.0001 1-acylglycerol-3P-11-eico + 0.0001 1-acylglycerol-3P-12,15,18,21-tetra + 0.0001 1-acylglycerol-3P-13,16,19-doco + 0.0001 1-acylglycerol-3P-13,16-docosa + 0.0001 1-acylglycerol-3P-13-docose + 0.0001 1-acylglycerol-3P-13-eicose + 0.0001 1-acylglycerol-3P-13-octade + 0.0001 1-acylglycerol-3P-15-tetra + 0.0005 1-acylglycerol-3P-4,7,10,13,16,19-doco + 0.0001 1-acylglycerol-3P-4,7,10,13,16-docosa + 0.0013 1-acylglycerol-3P-5,8,11,14,17-eico + 0.0001 1-acylglycerol-3P-5,8,11-eico + 0.0001 1-acylglycerol-3P-5-tetrade + 0.0001 1-acylglycerol-3P-6,9,12,15,18,21-tetra + 0.0001 1-acylglycerol-3P-6,9,12,15,18-tetraco + 0.0028 1-acylglycerol-3P-6,9,12,15-octa + 0.0001 1-acylglycerol-3P-6,9-octa + 0.0017 1-acylglycerol-3P-7,10,13,16,19-docosa + 0.0001 1-acylglycerol-3P-7,10,13,16-docosa + 0.0286 1-acylglycerol-3P-7-hexade + 0.0001 1-acylglycerol-3P-7-octade + 0.0001 1-acylglycerol-3P-7-tetrade + 0.0001 1-acylglycerol-3P-8,11,14,17-eico + 0.0001 1-acylglycerol-3P-8,11-eico + 0.0001 1-acylglycerol-3P-9,12,15,18,21-tetra + 0.0001 1-acylglycerol-3P-9,12,15,18-tetraco + 0.0001 1-acylglycerol-3P-9-eicose + 0.0001 1-acylglycerol-3P-9-heptade + 0.0001 1-acylglycerol-3P-9-octade + 0.0001 1-acylglycerol-3P-9-tetrade + 0.0024 1-acylglycerol-3P-arach + 0.0208 1-acylglycerol-3P-cis-vac + 0.0013 1-acylglycerol-3P-dihomo-gamma + 0.0001 1-acylglycerol-3P-docosa + 0.0001 1-acylglycerol-3P-eico + 0.0048 1-acylglycerol-3P-gamma-lin + 0.0001 1-acylglycerol-3P-heneico + 0.0001 1-acylglycerol-3P-heptade + 0.0001 1-acylglycerol-3P-hexacosa + 0.0001 1-acylglycerol-3P-hexecose + 0.0001 1-acylglycerol-3P-laur + 0.0741 1-acylglycerol-3P-lin + 0.0037 1-acylglycerol-3P-linolen + 0.0096 1-acylglycerol-3P-myrist + 0.0001 1-acylglycerol-3P-nanode + 0.122 1-acylglycerol-3P-ol + 0.64 1-acylglycerol-3P-palm + 0.0001 1-acylglycerol-3P-palmn + 0.0001 1-acylglycerol-3P-pentade + 0.082 1-acylglycerol-3P-stea + 0.0001 1-acylglycerol-3P-tetraco + 0.0001 1-acylglycerol-3P-trico + 0.0001 1-acylglycerol-3P-tridec => 1-acylglycerol-3P-LD-TG1 pool (liver tissue) | cytosol | - | - | 16137923
1-acylglycerol-3P-LD-PC pool (liver tissue) formation | 0.0005 1-acylglycerol-3P-10,13,16,19-doco + 0.0005 1-acylglycerol-3P-10,13,16-docosa + 0.0005 1-acylglycerol-3P-10-heptade + 0.0005 1-acylglycerol-3P-11,14,17-eico + 0.0005 1-acylglycerol-3P-11,14-eicosa + 0.0005 1-acylglycerol-3P-11-docose + 0.0005 1-acylglycerol-3P-11-eico + 0.0005 1-acylglycerol-3P-12,15,18,21-tetra + 0.0005 1-acylglycerol-3P-13,16,19-doco + 0.0005 1-acylglycerol-3P-13,16-docosa + 0.0005 1-acylglycerol-3P-13-docose + 0.0005 1-acylglycerol-3P-13-eicose + 0.0005 1-acylglycerol-3P-13-octade + 0.0005 1-acylglycerol-3P-15-tetra + 0.0252 1-acylglycerol-3P-4,7,10,13,16,19-doco + 0.0039 1-acylglycerol-3P-4,7,10,13,16-docosa + 0.0109 1-acylglycerol-3P-5,8,11,14,17-eico + 0.0005 1-acylglycerol-3P-5,8,11-eico + 0.0005 1-acylglycerol-3P-5-tetrade + 0.0005 1-acylglycerol-3P-6,9,12,15,18,21-tetra + 0.0005 1-acylglycerol-3P-6,9,12,15,18-tetraco + 0.0026 1-acylglycerol-3P-6,9,12,15-octa + 0.0005 1-acylglycerol-3P-6,9-octa + 0.0056 1-acylglycerol-3P-7,10,13,16,19-docosa + 0.0011 1-acylglycerol-3P-7,10,13,16-docosa + 0.0105 1-acylglycerol-3P-7-hexade + 0.0005 1-acylglycerol-3P-7-octade + 0.0005 1-acylglycerol-3P-7-tetrade + 0.0178 1-acylglycerol-3P-8,11,14,17-eico + 0.0005 1-acylglycerol-3P-8,11-eico + 0.0005 1-acylglycerol-3P-9,12,15,18,21-tetra + 0.0005 1-acylglycerol-3P-9,12,15,18-tetraco + 0.0005 1-acylglycerol-3P-9-eicose + 0.0005 1-acylglycerol-3P-9-heptade + 0.0005 1-acylglycerol-3P-9-octade + 0.0005 1-acylglycerol-3P-9-tetrade + 0.0709 1-acylglycerol-3P-arach + 0.0271 1-acylglycerol-3P-cis-vac + 0.0228 1-acylglycerol-3P-dihomo-gamma + 0.0005 1-acylglycerol-3P-docosa + 0.0005 1-acylglycerol-3P-eico + 0.0036 1-acylglycerol-3P-gamma-lin + 0.0005 1-acylglycerol-3P-heneico + 0.0005 1-acylglycerol-3P-heptade + 0.0005 1-acylglycerol-3P-hexacosa + 0.0005 1-acylglycerol-3P-hexecose + 0.0005 1-acylglycerol-3P-laur + 0.2479 1-acylglycerol-3P-lin + 0.0047 1-acylglycerol-3P-linolen + 0.0054 1-acylglycerol-3P-myrist + 0.0005 1-acylglycerol-3P-nanode + 0.1143 1-acylglycerol-3P-ol + 0.2781 1-acylglycerol-3P-palm + 0.0005 1-acylglycerol-3P-palmn + 0.0005 1-acylglycerol-3P-pentade + 0.1271 1-acylglycerol-3P-stea + 0.0005 1-acylglycerol-3P-tetraco + 0.0005 1-acylglycerol-3P-trico + 0.0005 1-acylglycerol-3P-tridec => 1-acylglycerol-3P-LD-PC pool (liver tissue) | cytosol | - | - | 16137924
1-acylglycerol-3P-LD-PE pool (liver tissue) formation | 0.0005 1-acylglycerol-3P-10,13,16,19-doco + 0.0005 1-acylglycerol-3P-10,13,16-docosa + 0.0005 1-acylglycerol-3P-10-heptade + 0.0005 1-acylglycerol-3P-11,14,17-eico + 0.0005 1-acylglycerol-3P-11,14-eicosa + 0.0005 1-acylglycerol-3P-11-docose + 0.0005 1-acylglycerol-3P-11-eico + 0.0005 1-acylglycerol-3P-12,15,18,21-tetra + 0.0005 1-acylglycerol-3P-13,16,19-doco + 0.0005 1-acylglycerol-3P-13,16-docosa + 0.0005 1-acylglycerol-3P-13-docose + 0.0005 1-acylglycerol-3P-13-eicose + 0.0005 1-acylglycerol-3P-13-octade + 0.0005 1-acylglycerol-3P-15-tetra + 0.0459 1-acylglycerol-3P-4,7,10,13,16,19-doco + 0.0052 1-acylglycerol-3P-4,7,10,13,16-docosa + 0.0221 1-acylglycerol-3P-5,8,11,14,17-eico + 0.0005 1-acylglycerol-3P-5,8,11-eico + 0.0005 1-acylglycerol-3P-5-tetrade + 0.0005 1-acylglycerol-3P-6,9,12,15,18,21-tetra + 0.0005 1-acylglycerol-3P-6,9,12,15,18-tetraco + 0.0025 1-acylglycerol-3P-6,9,12,15-octa + 0.0005 1-acylglycerol-3P-6,9-octa + 0.0067 1-acylglycerol-3P-7,10,13,16,19-docosa + 0.0007 1-acylglycerol-3P-7,10,13,16-docosa + 0.0327 1-acylglycerol-3P-7-hexade + 0.0005 1-acylglycerol-3P-7-octade + 0.0005 1-acylglycerol-3P-7-tetrade + 0.0163 1-acylglycerol-3P-8,11,14,17-eico + 0.0005 1-acylglycerol-3P-8,11-eico + 0.0005 1-acylglycerol-3P-9,12,15,18,21-tetra + 0.0005 1-acylglycerol-3P-9,12,15,18-tetraco + 0.0005 1-acylglycerol-3P-9-eicose + 0.0005 1-acylglycerol-3P-9-heptade + 0.0005 1-acylglycerol-3P-9-octade + 0.0005 1-acylglycerol-3P-9-tetrade + 0.2125 1-acylglycerol-3P-arach + 0.0285 1-acylglycerol-3P-cis-vac + 0.0411 1-acylglycerol-3P-dihomo-gamma + 0.0005 1-acylglycerol-3P-docosa + 0.0005 1-acylglycerol-3P-eico + 0.0011 1-acylglycerol-3P-gamma-lin + 0.0005 1-acylglycerol-3P-heneico + 0.0005 1-acylglycerol-3P-heptade + 0.0005 1-acylglycerol-3P-hexacosa + 0.0005 1-acylglycerol-3P-hexecose + 0.0005 1-acylglycerol-3P-laur + 0.1312 1-acylglycerol-3P-lin + 0.0166 1-acylglycerol-3P-linolen + 0.0319 1-acylglycerol-3P-myrist + 0.0005 1-acylglycerol-3P-nanode + 0.0619 1-acylglycerol-3P-ol + 0.1243 1-acylglycerol-3P-palm + 0.0005 1-acylglycerol-3P-palmn + 0.0005 1-acylglycerol-3P-pentade + 0.1983 1-acylglycerol-3P-stea + 0.0005 1-acylglycerol-3P-tetraco + 0.0005 1-acylglycerol-3P-trico + 0.0005 1-acylglycerol-3P-tridec => 1-acylglycerol-3P-LD-PE pool (liver tissue) | cytosol | - | - | 16137925